XR_LR (itsamit/BovineGut): Ascorbate and aldarate metabolism
Organism: an organism or community that the file does not name
6 reactions and 10 genes.
The model file names no subsystems; reactions are grouped by the subsystem or pathway that their identifiers have in BiGG, VMH, KEGG or MetaCyc, so a group may be only a fragment of its pathway.

1. galactarate hydro lyase 5 dehydro 4 deoxy D glucarate forming, EC 4.2.1.42
   D-Mucic acid => 5-Dehydro-4-deoxy-D-glucarate + H2O  (c0lr)
   Genes: fig|6666666.1104740.peg.1667 or fig|6666666.1104740.peg.1384

2. rxn07493, EC 2.7.7.-, 2.7.7.69
   GDP-L-galactose + Phosphate + H+ <=> L-Galactose 1-phosphate + GDP  (c0lr)
   Genes: fig|6666666.1104740.peg.1171

3. galactarate hydro lyase 5 dehydro 4 deoxy D glucarate forming, EC 4.2.1.42
   D-Mucic acid => 5-Dehydro-4-deoxy-D-glucarate + H2O  (c0pr)
   Genes: fig|6666666.670881.peg.173 or fig|6666666.670881.peg.1501 or fig|6666666.670881.peg.2656 or fig|6666666.670881.peg.1622

4. 5-Dehydro-4-deoxy-D-glucarate hydro-lyase (decarboxylating), EC 4.2.1.41
   H+ + 5-Dehydro-4-deoxy-D-glucarate => H2O + CO2 + 2,5-Dioxopentanoate  (c0pr)
   Genes: fig|6666666.670881.peg.442

5. rxn07493, EC 2.7.7.-, 2.7.7.69
   GDP-L-galactose + Phosphate + H+ <=> L-Galactose 1-phosphate + GDP  (c0pr)
   Genes: fig|6666666.670881.peg.1953

6. 2-Dehydro-3-deoxy-L-arabinonate hydro-lyase, EC 4.2.1.141, 4.2.1.43
   2-Dehydro-3-deoxy-L-pentonate => H2O + 2,5-Dioxopentanoate  (c0pr)
   Genes: fig|6666666.670881.peg.1449

Genes: fig|6666666.1104740.peg.1667, fig|6666666.1104740.peg.1384, fig|6666666.1104740.peg.1171, fig|6666666.670881.peg.173, fig|6666666.670881.peg.1501, fig|6666666.670881.peg.2656, fig|6666666.670881.peg.1622, fig|6666666.670881.peg.442, fig|6666666.670881.peg.1953, fig|6666666.670881.peg.1449